One subsystem of Lactobacillus ozensis DSM 23829 = JCM 17196 (Tjmoutinho/Lactobacillus), a genome-scale metabolic model of Apilactobacillus ozensis DSM 23829 = JCM 17196: 5 reactions and 6 genes.
The model file names no subsystems; reactions are grouped by the subsystem or pathway that their identifiers have in BiGG, VMH, KEGG or MetaCyc, so a group may be only a fragment of its pathway.

1. UTP:D-Tagatose 6-phosphate 1-phosphotransferase, EC 2.7.1.11
   UTP + D-Tagatose 6-phosphate ⇌ UDP + H+ + D-Tagatose 1,6-biphosphate  (cytosol)
   Genes: 1423781_._3_._peg_._1474 or 1423781_._3_._peg_._1475 or 1423781_._3_._peg_._918 or 1423781_._3_._peg_._919 or 1423781_._3_._peg_._920

2. CTP:D-Tagatose 6-phosphate 1-phosphotransferase, EC 2.7.1.11
   CTP + D-Tagatose 6-phosphate ⇌ H+ + CDP + D-Tagatose 1,6-biphosphate  (cytosol)
   Genes: 1423781_._3_._peg_._1474 or 1423781_._3_._peg_._1475 or 1423781_._3_._peg_._918 or 1423781_._3_._peg_._919 or 1423781_._3_._peg_._920

3. ATP:D-tagatose-6-phosphate 1-phosphotransferase, EC 2.7.1.11, 2.7.1.144, 2.7.1.56
   ATP + D-Tagatose 6-phosphate ⇌ ADP + H+ + D-Tagatose 1,6-biphosphate  (cytosol)
   Genes: 1423781_._3_._peg_._1474 or 1423781_._3_._peg_._1475 or 1423781_._3_._peg_._918 or 1423781_._3_._peg_._919 or 1423781_._3_._peg_._920

4. ITP:D-Tagatose 6-phosphate 1-phosphotransferase, EC 2.7.1.11
   ITP + D-Tagatose 6-phosphate ⇌ H+ + IDP + D-Tagatose 1,6-biphosphate  (cytosol)
   Genes: 1423781_._3_._peg_._1474 or 1423781_._3_._peg_._1475 or 1423781_._3_._peg_._918 or 1423781_._3_._peg_._919 or 1423781_._3_._peg_._920

5. UDPglucose 4-epimerase, EC 5.1.3.2
   UDP-glucose ⇌ UDP-galactose  (cytosol)
   Genes: 1423781_._3_._peg_._665

Subsystem: Galactose metabolism